Organism: Rattus norvegicus
Category: Metabolic

Description
A triglyceride (TG, triacylglycerol, TAG, or triacylglyceride) is an ester derived from glycerol and three fatty acids. Triglycerides are the main constituents of body fat in humans and other animals, as well as vegetable fat. They are also present in the blood to enable the bidirectional transference of adipose fat and blood glucose from the liver, and are a major component of human skin oils (Wikipedia). De novo biosynthesis of triglycerides is also known as the phosphatidic acid pathway, and it is mainly associated with the liver and adipose tissue. All membrane-localized enzymes are coloured dark green in the image. First, dihydroxyacetone phosphate (or glycerone phosphate) from glycolysis is used by the cytosolic enzyme glycerol-3-phosphate dehydrogenase [NAD(+)] to synthesize sn-glycerol 3-phosphate. Second, the mitochondrial outer membrane enzyme glycerol-3-phosphate acyltransferase esterifies an acyl-group to the sn-1 position of sn-glycerol 3-phosphate to form 1-acyl-sn-glycerol 3-phosphate (lysophosphatidic acid or LPA). The next three steps are localized to the endoplasmic reticulum membrane. The enzyme 1-acyl-sn-glycerol-3-phosphate acyltransferase converts LPA into phosphatidic acid (1,2-diacyl-sn-glycerol 3-phosphate) by esterifying an acyl-group to the sn-2 position of the glycerol backbone. Next, magnesium-dependent phosphatidate phosphatase catalyzes the conversion of phosphatidic acid into diacylglycerol. Last, the enzyme diacylglycerol O-acyltransferase synthesizes triacylglycerol from diacylglycerol and a fatty acyl-CoA.

Reactions and transport
1. NADH + Dihydroxyacetone phosphate + Hydrogen Ion => NAD + Glycerol 3-phosphate; enzyme: Glycerol-3-phosphate dehydrogenase [NAD(+)], cytoplasmic (Gpd1l)
2. Anteisopentacosanoyl-CoA + Glycerol 3-phosphate => Coenzyme A + LPA(a-25:0/0:0); enzyme: Glycerol-3-phosphate acyltransferase 2, mitochondrial (Gpat2)
3. Transport: LPA(a-25:0/0:0) [Mitochondrial Outer Membrane] => LPA(a-25:0/0:0) [Endoplasmic Reticulum Membrane]
4. LPA(a-25:0/0:0) + Anteisotridecanoyl-CoA => Coenzyme A + PA(a-25:0/a-13:0); enzyme: 1-acylglycerol-3-phosphate O-acyltransferase 1
5. PA(a-25:0/a-13:0) + Water => DG(a-25:0/a-13:0/0:0) + Phosphate; enzyme: Lipin 2
6. Isotridecanoyl-CoA + DG(a-25:0/a-13:0/0:0) => Coenzyme A + TG(a-25:0/a-13:0/i-13:0); enzyme: Diacylglycerol O-acyltransferase (Dgat1)

Linked pathways
Glycolysis via Dihydroxyacetone phosphate

Proteins
Glycerol-3-phosphate dehydrogenase [NAD(+)] (Gpd1l, D3ZAP9); Glycerol-3-phosphate acyltransferase 2, mitochondrial (Gpat2, D3ZI76); 1-acylglycerol-3-phosphate O-acyltransferase 1; Lipin 2; Diacylglycerol O-acyltransferase 1 (Dgat1, Q9ERM3)

Metabolites
Anteisopentacosanoyl-CoA; Anteisotridecanoyl-CoA; Coenzyme A; DG(a-25:0/a-13:0/0:0); Dihydroxyacetone phosphate; Glycerol 3-phosphate; Hydrogen Ion; Isotridecanoyl-CoA; LPA(a-25:0/0:0); NAD; NADH; PA(a-25:0/a-13:0); Phosphate; TG(a-25:0/a-13:0/i-13:0); Water

Pathway: De Novo Triacylglycerol Biosynthesis TG(a-25:0/a-13:0/i-13:0) (SMP0107097, PW108138)